One subsystem of 553190.4 (emmamglass/PATHGENN), a genome-scale metabolic model of Gardnerella vaginalis 409-05: 6 reactions and 5 genes.
The model file names no subsystems; reactions are grouped by the subsystem or pathway that their identifiers have in BiGG, VMH, KEGG or MetaCyc, so a group may be only a fragment of its pathway.
The model names genes by KEGG entries, such as gva:HMPREF0424_1133. These are probably homologs, not this organism's own genes.

1. 6-Methylthiopurine 5'-Monophosphate Ribonucleotide:Diphosphate Phospho-D-Ribosyltransferase, EC 2.4.2.8
   6-Methylmercaptopurine + PRPP <=> 6-Methylthioinosine-5'-monophosphate + PPi + H+  (cytosol)
   Genes: gva:HMPREF0424_1133

2. 6-Thioinosine 5'-Monophosphate:Diphosphate Phospho-D-Ribosyltransferase, EC 2.4.2.8
   Mercaptopurine + PRPP <=> 6-Thioinosine 5'-monophosphate + PPi + H+  (cytosol)
   Genes: gva:HMPREF0424_1133

3. 6-thioinosine 5'-monophosphate:NAD+ oxidoreductase, EC 1.1.1.205
   6-Thioinosine 5'-monophosphate + H2O + NAD <=> 6-Thioxanthine 5'-monophosphate + NADH + H+  (cytosol)
   Genes: gva:HMPREF0424_0814 or gva:HMPREF0424_1082

4. 6-Thioxanthine 5'-Monophosphate:L-Glutamine Amido-Ligase (Amp-Forming), EC 6.3.5.2
   H2O + ATP + L-Glutamine + 6-Thioxanthine 5'-monophosphate <=> 6-Thioguanosine monophosphate + PPi + AMP + L-Glutamate + 3 H+  (cytosol)
   Genes: gva:HMPREF0424_0626

5. 6-Thioguanosine Monophosphate:Diphosphate Phospho-D-Ribosyltransferase, EC 2.4.2.8
   Thioguanine + PRPP <=> 6-Thioguanosine monophosphate + PPi + H+  (cytosol)
   Genes: gva:HMPREF0424_1133

6. 5-fluorouridine:phosphate alpha-D-ribosyltransferase, EC 2.4.2.3
   5-FU + Ribose 1-phosphate => 5-Fluorouridine + Phosphate  (cytosol)
   Genes: atm:ANT_25940

Subsystem: Drug metabolism - other enzymes